A KEGG organism pathway
Organism: Mycobacterium lepromatosis (Prokaryotes > Bacteria > Actinomycetota > Mycobacterium)
Projected from a reference pathway through KEGG orthologs, so not all of it need apply to this organism.

Reactions
* 1-Hydroxymethylnaphthalene => 1-Naphthaldehyde. 1-Hydroxymethylnaphthalene + NAD+ <=> 1-Naphthaldehyde + NADH + H+ (R06917, EC 1.1.1.1). Catalysed by S-(hydroxymethyl)glutathione dehydrogenase / alcohol dehydrogenase: adhB (MLPF_2517); alcohol dehydrogenase, propanol-preferring: adhP (MLPF_3165).
* (2-Naphthyl)methanol => 2-Naphthaldehyde. (2-Naphthyl)methanol + NAD+ <=> 2-Naphthaldehyde + NADH + H+ (R06927, EC 1.1.1.1). Catalysed by S-(hydroxymethyl)glutathione dehydrogenase / alcohol dehydrogenase: adhB; alcohol dehydrogenase, propanol-preferring: adhP.

This pathway is Degradation of aromatic compounds - Mycobacterium lepromatosis.
KEGG pathway mlm01220
Class: Pathway map
